inosine 5'-phosphate degradation in Ectocarpus
Subsystem of 16bestgem Ectocarpus sp7, a genome-scale metabolic model of Ectocarpus. It holds 3 reactions and 24 genes.

reaction | equation | compartment | EC | gene rule | PMID
IMP-DEHYDROG-RXN: IMP:NAD+ oxidoreductase | IMP + H2O + NAD+ ⇌ XMP + NADH + H+ | cytosol | - | (Ec_19_000030_1) or (Ec_24_002410_1) or (Ec_24_002410_1 and Ec_19_000030_1) or (Ec_26_006190_1 and Ec_26_006190_2) or (Ec_25_000760_1) | -
XMPXAN-RXN: 5'-nucleotidase | XMP + H2O → xanthosine + phosphate | cytosol | - | (Ec_01_006040_1) or (Ec_15_000820_2 and Ec_15_000820_1) or (Ec_16_004060_1) or (Ec_15_000820_1) or (Ec_07_000930_2 and Ec_07_000930_1) or (Ec_05_000260_1 and Ec_05_000260_2 and Ec_05_000260_3) or (Ec_12_005060_1) or (Ec_28_002140_1) or (Ec_17_003630_1) or (Ec_15_000820_2) or (Ec_01_002650_1 and Ec_12_003890_1) or (Ec_05_000950_1) | -
RXN0-901: xanthine:NAD+ oxidoreductase | xanthine + NAD+ + H2O ⇌ urate + NADH + H+ | cytosol | - | (Ec_20_000210_1 and Ec_20_000230_1) or (Ec_10_002820_1) or (Ec_00_002570_1) or (Ec_20_000230_1) or (Ec_20_000210_1) | -

Genes: Ec_19_000030_1, Ec_24_002410_1, Ec_26_006190_1, Ec_26_006190_2, Ec_25_000760_1, Ec_20_000210_1, Ec_20_000230_1, Ec_10_002820_1, Ec_00_002570_1, Ec_01_006040_1, Ec_15_000820_2, Ec_15_000820_1, Ec_16_004060_1, Ec_07_000930_2, Ec_07_000930_1, Ec_05_000260_1, Ec_05_000260_2, Ec_05_000260_3, Ec_12_005060_1, Ec_28_002140_1, Ec_17_003630_1, Ec_01_002650_1, Ec_12_003890_1, Ec_05_000950_1